Methylglyoxal Metabolism in an organism or community that the file does not name
Subsystem of SRR9205836.asm1 (Gibbons-Lab/2021_microbiome_course_data), a genome-scale metabolic model of an organism or community that the file does not name. It holds 8 reactions and 13 genes.
The model file names no subsystems; reactions are grouped by the subsystem or pathway that their identifiers have in BiGG, VMH, KEGG or MetaCyc, so a group may be only a fragment of its pathway.

1. Aminoacetone:oxygen oxidoreductase(deaminating)(flavin-containing), EC 1.4.3.21, 1.4.3.4, 1.4.3.6
   Aminoacetone + H2O + O2 → Hydrogen peroxide + Methylglyoxal + Ammonium  (cytosol)

2. Aldose reductase (methylglyoxal), EC 1.1.1.-
   H+ + Methylglyoxal + Nicotinamide adenine dinucleotide phosphate - reduced → Acetol cytosol + Nicotinamide adenine dinucleotide phosphate  (cytosol)
   Genes: k141_24_7 or k141_41_370 or k141_41_372 or k141_41_392 or k141_44_17 or k141_44_607 or k141_52_16 or k141_52_21

3. D-Lactaldehyde:NAD+ 1-oxidoreductase, EC 1.1.1.78, 1.1.1.79
   H+ + Methylglyoxal + Nicotinamide adenine dinucleotide - reduced → D-Lactaldehyde + Nicotinamide adenine dinucleotide  (cytosol)
   Genes: k141_41_372 or k141_44_607

4. Lacaldehyde reductase (R-propane-1,2-diol forming), EC 1.1.1.77
   H+ + D-Lactaldehyde + Nicotinamide adenine dinucleotide - reduced ⇌ (R)-Propane-1,2-diol + Nicotinamide adenine dinucleotide  (cytosol)
   Genes: k141_41_372 or k141_44_607 or k141_44_91

5. L-Lactaldehyde:NADP+ 1-oxidoreductase, EC 1.1.1.283, 1.2.1.49
   H+ + Methylglyoxal + Nicotinamide adenine dinucleotide phosphate - reduced → L-Lactaldehyde + Nicotinamide adenine dinucleotide phosphate  (cytosol)
   Genes: k141_52_21

6. Lactoylglutathione lyase, EC 4.4.1.5
   Reduced glutathione + Methylglyoxal → (R)-S-Lactoylglutathione  (cytosol)
   Genes: k141_9_59

7. Hydroxyacylglutathione hydrolase, EC 3.1.2.6
   H2O + (R)-S-Lactoylglutathione → Reduced glutathione + H+ + D-Lactate  (cytosol)
   Genes: k141_41_291 or k141_52_22

8. Methylglyoxal synthase, EC 4.2.3.3
   Dihydroxyacetone phosphate → Methylglyoxal + Phosphate  (cytosol)
   Genes: k141_60_365 (can also be spontaneous)

Genes: k141_24_7, k141_41_370, k141_41_372, k141_41_392, k141_44_17, k141_44_607, k141_52_16, k141_52_21, k141_41_291, k141_52_22, k141_44_91, k141_9_59, k141_60_365